# Ascorbate and aldarate metabolism - Salmonella bongori serovar 48:z41:--
KEGG pathway sbv00053
Organism: Salmonella bongori serovar 48:z41:-- (Prokaryotes > Bacteria > Enterobacteria > Salmonella)
Derived from the reference map by orthology, which does not show that the pathway is active here.
Class: Metabolism > Carbohydrate metabolism

[Ascorbate degradation, ascorbate => D-xylulose-5P (module M00550, complete in this genome)]
(1) Ascorbate => L-Ascorbate 6-phosphate. Protein N(pi)-phospho-L-histidine + Ascorbate <=> Protein histidine + L-Ascorbate 6-phosphate (R07671, EC 2.7.1.194). Catalysed by ascorbate PTS system EIIA or EIIAB component: N643_10425, N643_19380; ascorbate PTS system EIIB component: N643_03860, N643_10420, N643_19375; ascorbate PTS system EIIC component: N643_03855, ulaA (N643_10415), N643_19370.
(2) L-Ascorbate 6-phosphate => 3-Dehydro-L-gulonate 6-phosphate. L-Ascorbate 6-phosphate + H2O <=> 3-Dehydro-L-gulonate 6-phosphate (R07677, EC 3.1.1.-). Catalysed by L-ascorbate 6-phosphate lactonase: N643_19365.
(3) 3-Dehydro-L-gulonate 6-phosphate => L-Xylulose 5-phosphate. 3-Dehydro-L-gulonate 6-phosphate + H+ <=> L-Xylulose 5-phosphate + CO2 (R07125, EC 4.1.1.85). Catalysed by 3-dehydro-L-gulonate-6-phosphate decarboxylase: ulaD (N643_19385).
(4) L-Xylulose 5-phosphate => L-Ribulose 5-phosphate. L-Ribulose 5-phosphate <=> L-Xylulose 5-phosphate (R03244, EC 5.1.3.22). Catalysed by L-ribulose-5-phosphate 3-epimerase: N643_19390.
(5) L-Ribulose 5-phosphate <=> D-Xylulose 5-phosphate (R05850, EC 5.1.3.4). Catalysed by L-ribulose-5-phosphate 4-epimerase: araD (N643_00415), araD (N643_19395).

[Further reactions]
  UDP-glucose => UDP-glucuronate. UDP-glucose + H2O + 2 NAD+ <=> UDP-glucuronate + 2 NADH + 2 H+ (R00286, EC 1.1.1.22). Catalysed by UDPglucose 6-dehydrogenase: N643_09240.
  D-Glucarate <=> 5-Dehydro-4-deoxy-D-glucarate. D-Glucarate <=> 5-Dehydro-4-deoxy-D-glucarate + H2O (R02752, EC 4.2.1.40). Catalysed by glucarate dehydratase: gudD (N643_12600).
  5-Dehydro-4-deoxy-D-glucarate <=> 2-Hydroxy-3-oxopropanoate + Pyruvate. 5-Dehydro-4-deoxy-D-glucarate <=> Pyruvate + 2-Hydroxy-3-oxopropanoate (R02754, EC 4.1.2.20). Catalysed by 2-dehydro-3-deoxyglucarate aldolase: N643_14210.
  2-Hydroxy-3-oxopropanoate + Pyruvate <=> 2-Dehydro-3-deoxy-D-glucarate (R03277, EC 4.1.2.20). Catalysed by 2-dehydro-3-deoxyglucarate aldolase: N643_14210.
  D-Glucarate <=> 2-Dehydro-3-deoxy-D-glucarate. D-Glucarate <=> 2-Dehydro-3-deoxy-D-glucarate + H2O (R08056, EC 4.2.1.40). Catalysed by glucarate dehydratase: gudD.
  D-Galactarate <=> 5-Dehydro-4-deoxy-D-glucarate. D-Galactarate <=> 5-Dehydro-4-deoxy-D-glucarate + H2O (R05608, EC 4.2.1.42). Catalysed by galactarate dehydratase: garD (N643_14215).

[Compounds on the reference map, across all species]
Pyruvate; 2-Oxoglutarate; UDP-glucose; Ascorbate; GDP-mannose; myo-Inositol; UDP-glucuronate; D-Glucuronate; D-Arabinose; D-Xylulose 5-phosphate; L-Arabinose; D-Galacturonate; 2,5-Dioxopentanoate; L-Arabinonate; D-Tagaturonate; UDP-D-galacturonate; 3-Dehydro-L-gulonate; D-Arabinono-1,4-lactone; 5-Dehydro-4-deoxy-D-glucarate; 2-Dehydro-3-deoxy-L-arabinonate; L-Gulonate; D-Glucarate; D-Arabinonate; D-Galactarate; L-Gulono-1,4-lactone; Monodehydroascorbate; L-Ribulose 5-phosphate; L-Arabinono-1,4-lactone; L-Galactono-1,4-lactone; 2-Hydroxy-3-oxopropanoate; Threonate; L-Galactose; GDP-L-galactose; D-Glucuronolactone; beta-D-Glucuronoside; 3-Dehydro-L-threonate; L-xylo-Hexulonolactone; L-Xylulose 5-phosphate; 2-Dehydro-3-deoxy-D-xylonate; 2-Dehydro-3-deoxy-D-glucarate; 1-Phospho-alpha-D-galacturonate; (4R,5S)-4,5,6-Trihydroxy-2,3-dioxohexanoate; D-Glucuronate 1-phosphate; L-Xylonate; L-Lyxonate; Dehydroascorbate; Dehydro-D-arabinono-1,4-lactone; 3-Dehydro-L-gulonate 6-phosphate; L-Gulose; L-Gulose 1-phosphate; GDP-L-gulose; beta-L-Galactose 1-phosphate; L-Galactonate; L-Ascorbate 6-phosphate; D-Galactaro-1,5-lactone; D-Galactaro-1,4-lactone; L-Galactono-1,5-lactone

[Modules complete in this genome]
  Ascorbate degradation, ascorbate => D-xylulose-5P (M00550)

[Related pathways]
  Citrate cycle (TCA cycle); Pentose and glucuronate interconversions; Fructose and mannose metabolism; Amino sugar and nucleotide sugar metabolism; Glyoxylate and dicarboxylate metabolism
